AGORA 1.03 Streptococcus dysgalactiae subsp. dysgalactiae ATCC 27957: Tyrosine metabolism
Organism: Streptococcus dysgalactiae subsp. dysgalactiae ATCC 27957
4 reactions and 6 genes.

reaction | equation | compartment | EC | gene rule | PMID
34DHOXPEGOX: 3, 4-Dihydroxyphenylethyleneglycol:NAD+ Oxidoreductase | 3,4-Dihydroxymandelaldehyde + H+ + NADH ⇌ 3,4-Dihydroxyphenylethyleneglycol + NAD+ | cytosol | 1.1.1.1 | g.2862.peg.1039 or g.2862.peg.1316 | -
3HLYTCL: 3-Hydroxy-L-Tyrosine Carboxy-Lyase | L-dopa + H+ → CO2 + dopaminium(1+) | cytosol | 4.1.1.28 | g.2862.peg.1027 | -
TYRCBOX: L-Tyrosine Carboxy-Lyase | H+ + L-tyrosine → CO2 + tyraminium | cytosol | 4.1.1.25, 4.1.1.28 | g.2862.peg.1027 | -
TYRTA: Tyrosine Transaminase | 2-Oxoglutarate + L-tyrosine ⇌ 3-(4-hydroxyphenyl)pyruvate + L-glutamate(1-) | cytosol | 2.6.1.1, 2.6.1.5, 2.6.1.57 | g.2862.peg.1499 or g.2862.peg.1524 or g.2862.peg.1283 | -

Genes: g.2862.peg.1039, g.2862.peg.1316, g.2862.peg.1027, g.2862.peg.1499, g.2862.peg.1524, g.2862.peg.1283